Apolipoprotein A-I (gene APOA1, UniProt P02647, HMDBP01620, locus 11q23-q24); also called Apo-AI, ApoA-I, Apolipoprotein A-I(1-242), Apolipoprotein A1 (part 24 of 36)

Organism: Homo sapiens

Associated metabolites
TG(22:1(13Z)/18:2(9Z,12Z)/18:3(6Z,9Z,12Z)) (PMID 22576368); TG(22:1(13Z)/18:2(9Z,12Z)/20:2n6) (PMID 22576368); TG(22:1(13Z)/18:2(9Z,12Z)/20:3n6) (PMID 22576368); TG(22:1(13Z)/18:2(9Z,12Z)/20:4(5Z,8Z,11Z,14Z)) (PMID 22576368); TG(22:1(13Z)/18:2(9Z,12Z)/22:2(13Z,16Z)) (PMID 22576368); TG(22:1(13Z)/18:2(9Z,12Z)/22:4(7Z,10Z,13Z,16Z)) (PMID 22576368); TG(22:1(13Z)/18:2(9Z,12Z)/22:5(4Z,7Z,10Z,13Z,16Z)) (PMID 22576368); TG(22:1(13Z)/18:2(9Z,12Z)/18:3(9Z,12Z,15Z)) (PMID 22576368); TG(22:1(13Z)/18:2(9Z,12Z)/18:4(6Z,9Z,12Z,15Z)) (PMID 22576368); TG(22:1(13Z)/18:2(9Z,12Z)/20:4(8Z,11Z,14Z,17Z)) (PMID 22576368); TG(22:1(13Z)/18:2(9Z,12Z)/20:5(5Z,8Z,11Z,14Z,17Z)) (PMID 22576368); TG(22:1(13Z)/18:2(9Z,12Z)/22:5(7Z,10Z,13Z,16Z,19Z)) (PMID 22576368); TG(22:1(13Z)/18:2(9Z,12Z)/22:6(4Z,7Z,10Z,13Z,16Z,19Z)) (PMID 22576368); TG(22:1(13Z)/18:2(9Z,12Z)/O-18:0) (PMID 22576368); TG(22:1(13Z)/18:3(6Z,9Z,12Z)/22:1(13Z)) (PMID 22576368); TG(22:1(13Z)/18:3(6Z,9Z,12Z)/24:1(15Z)) (PMID 22576368); TG(22:1(13Z)/18:3(6Z,9Z,12Z)/18:2(9Z,12Z)) (PMID 22576368); TG(22:1(13Z)/18:3(6Z,9Z,12Z)/18:3(6Z,9Z,12Z)) (PMID 22576368); TG(22:1(13Z)/18:3(6Z,9Z,12Z)/20:2n6) (PMID 22576368); TG(22:1(13Z)/18:3(6Z,9Z,12Z)/20:3n6) (PMID 22576368); TG(22:1(13Z)/18:3(6Z,9Z,12Z)/20:4(5Z,8Z,11Z,14Z)) (PMID 22576368); TG(22:1(13Z)/18:3(6Z,9Z,12Z)/22:2(13Z,16Z)) (PMID 22576368); TG(22:1(13Z)/18:3(6Z,9Z,12Z)/22:4(7Z,10Z,13Z,16Z)) (PMID 22576368); TG(22:1(13Z)/18:3(6Z,9Z,12Z)/22:5(4Z,7Z,10Z,13Z,16Z)) (PMID 22576368); TG(22:1(13Z)/18:3(6Z,9Z,12Z)/18:3(9Z,12Z,15Z)) (PMID 22576368); TG(22:1(13Z)/18:3(6Z,9Z,12Z)/18:4(6Z,9Z,12Z,15Z)) (PMID 22576368); TG(22:1(13Z)/18:3(6Z,9Z,12Z)/20:4(8Z,11Z,14Z,17Z)) (PMID 22576368); TG(22:1(13Z)/18:3(6Z,9Z,12Z)/20:5(5Z,8Z,11Z,14Z,17Z)) (PMID 22576368); TG(22:1(13Z)/18:3(6Z,9Z,12Z)/22:5(7Z,10Z,13Z,16Z,19Z)) (PMID 22576368); TG(22:1(13Z)/18:3(6Z,9Z,12Z)/22:6(4Z,7Z,10Z,13Z,16Z,19Z)) (PMID 22576368); TG(22:1(13Z)/18:3(6Z,9Z,12Z)/O-18:0) (PMID 22576368); TG(22:1(13Z)/20:2n6/22:1(13Z)) (PMID 22576368); TG(22:1(13Z)/20:2n6/24:1(15Z)) (PMID 22576368); TG(22:1(13Z)/20:2n6/18:2(9Z,12Z)) (PMID 22576368); TG(22:1(13Z)/20:2n6/18:3(6Z,9Z,12Z)) (PMID 22576368); TG(22:1(13Z)/20:2n6/20:2n6) (PMID 22576368); TG(22:1(13Z)/20:2n6/20:3n6) (PMID 22576368); TG(22:1(13Z)/20:2n6/20:4(5Z,8Z,11Z,14Z)) (PMID 22576368); TG(22:1(13Z)/20:2n6/22:2(13Z,16Z)) (PMID 22576368); TG(22:1(13Z)/20:2n6/22:4(7Z,10Z,13Z,16Z)) (PMID 22576368); TG(22:1(13Z)/20:2n6/22:5(4Z,7Z,10Z,13Z,16Z)) (PMID 22576368); TG(22:1(13Z)/20:2n6/18:3(9Z,12Z,15Z)) (PMID 22576368); TG(22:1(13Z)/20:2n6/18:4(6Z,9Z,12Z,15Z)) (PMID 22576368); TG(22:1(13Z)/20:2n6/20:4(8Z,11Z,14Z,17Z)) (PMID 22576368); TG(22:1(13Z)/20:2n6/20:5(5Z,8Z,11Z,14Z,17Z)) (PMID 22576368); TG(22:1(13Z)/20:2n6/22:5(7Z,10Z,13Z,16Z,19Z)) (PMID 22576368); TG(22:1(13Z)/19:2n6/22:6(4Z,7Z,10Z,13Z,16Z,19Z)) (PMID 22576368); TG(22:1(13Z)/20:2n6/O-18:0) (PMID 22576368); TG(22:1(13Z)/20:3n6/22:1(13Z)) (PMID 22576368); TG(22:1(13Z)/20:3n6/24:1(15Z)) (PMID 22576368); TG(22:1(13Z)/20:3n6/18:2(9Z,12Z)) (PMID 22576368); TG(22:1(13Z)/20:3n6/18:3(6Z,9Z,12Z)) (PMID 22576368); TG(22:1(13Z)/20:3n6/20:2n6) (PMID 22576368); TG(22:1(13Z)/20:3n6/20:3n6) (PMID 22576368); TG(22:1(13Z)/20:3n6/20:4(5Z,8Z,11Z,14Z)) (PMID 22576368); TG(22:1(13Z)/20:3n6/22:2(13Z,16Z)) (PMID 22576368); TG(22:1(13Z)/20:3n6/22:4(7Z,10Z,13Z,16Z)) (PMID 22576368); TG(22:1(13Z)/20:3n6/22:5(4Z,7Z,10Z,13Z,16Z)) (PMID 22576368); TG(22:1(13Z)/20:3n6/18:3(9Z,12Z,15Z)) (PMID 22576368); TG(22:1(13Z)/20:3n6/18:4(6Z,9Z,12Z,15Z)) (PMID 22576368); TG(22:1(13Z)/20:3n6/20:4(8Z,11Z,14Z,17Z)) (PMID 22576368); TG(22:1(13Z)/20:3n6/20:5(5Z,8Z,11Z,14Z,17Z)) (PMID 22576368); TG(22:1(13Z)/20:3n6/22:5(7Z,10Z,13Z,16Z,19Z)) (PMID 22576368); TG(22:1(13Z)/20:3n6/22:6(4Z,7Z,10Z,13Z,16Z,19Z)) (PMID 22576368); TG(22:1(13Z)/20:3n6/O-18:0) (PMID 22576368); TG(22:1(13Z)/20:4(5Z,8Z,11Z,14Z)/22:1(13Z)) (PMID 22576368); TG(22:1(13Z)/20:4(5Z,8Z,11Z,14Z)/24:1(15Z)) (PMID 22576368); TG(22:1(13Z)/20:4(5Z,8Z,11Z,14Z)/18:2(9Z,12Z)) (PMID 22576368); TG(22:1(13Z)/20:4(5Z,8Z,11Z,14Z)/18:3(6Z,9Z,12Z)) (PMID 22576368); TG(22:1(13Z)/20:4(5Z,8Z,11Z,14Z)/20:2n6) (PMID 22576368); TG(22:1(13Z)/20:4(5Z,8Z,11Z,14Z)/20:3n6) (PMID 22576368); TG(22:1(13Z)/20:4(5Z,8Z,11Z,14Z)/20:4(5Z,8Z,11Z,14Z)) (PMID 22576368); TG(22:1(13Z)/20:4(5Z,8Z,11Z,14Z)/22:2(13Z,16Z)) (PMID 22576368); TG(22:1(13Z)/20:4(5Z,8Z,11Z,14Z)/22:4(7Z,10Z,13Z,16Z)) (PMID 22576368); TG(22:1(13Z)/20:4(5Z,8Z,11Z,14Z)/22:5(4Z,7Z,10Z,13Z,16Z)) (PMID 22576368); TG(22:1(13Z)/20:4(5Z,8Z,11Z,14Z)/18:3(9Z,12Z,15Z)) (PMID 22576368); TG(22:1(13Z)/20:4(5Z,8Z,11Z,14Z)/18:4(6Z,9Z,12Z,15Z)) (PMID 22576368); TG(22:1(13Z)/20:4(5Z,8Z,11Z,14Z)/20:4(8Z,11Z,14Z,17Z)) (PMID 22576368); TG(22:1(13Z)/20:4(5Z,8Z,11Z,14Z)/20:5(5Z,8Z,11Z,14Z,17Z)) (PMID 22576368); TG(22:1(13Z)/20:4(5Z,8Z,11Z,14Z)/22:5(7Z,10Z,13Z,16Z,19Z)) (PMID 22576368); TG(22:1(13Z)/20:4(5Z,8Z,11Z,14Z)/22:6(4Z,7Z,10Z,13Z,16Z,19Z)) (PMID 22576368); TG(22:1(13Z)/20:4(5Z,8Z,11Z,14Z)/O-18:0) (PMID 22576368); TG(22:1(13Z)/22:2(13Z,16Z)/22:1(13Z)) (PMID 22576368); TG(22:1(13Z)/22:2(13Z,16Z)/24:1(15Z)) (PMID 22576368); TG(22:1(13Z)/22:2(13Z,16Z)/18:2(9Z,12Z)) (PMID 22576368); TG(22:1(13Z)/22:2(13Z,16Z)/18:3(6Z,9Z,12Z)) (PMID 22576368); TG(22:1(13Z)/22:2(13Z,16Z)/20:2n6) (PMID 22576368); TG(22:1(13Z)/22:2(13Z,16Z)/20:3n6) (PMID 22576368); TG(22:1(13Z)/22:2(13Z,16Z)/20:4(5Z,8Z,11Z,14Z)) (PMID 22576368); TG(22:1(13Z)/22:2(13Z,16Z)/22:2(13Z,16Z)) (PMID 22576368); TG(22:1(13Z)/22:2(13Z,16Z)/22:4(7Z,10Z,13Z,16Z)) (PMID 22576368); TG(22:1(13Z)/22:2(13Z,16Z)/22:5(4Z,7Z,10Z,13Z,16Z)) (PMID 22576368); TG(22:1(13Z)/22:2(13Z,16Z)/18:3(9Z,12Z,15Z)) (PMID 22576368); TG(22:1(13Z)/22:2(13Z,16Z)/18:4(6Z,9Z,12Z,15Z)) (PMID 22576368); TG(22:1(13Z)/22:2(13Z,16Z)/20:4(8Z,11Z,14Z,17Z)) (PMID 22576368); TG(22:1(13Z)/22:2(13Z,16Z)/20:5(5Z,8Z,11Z,14Z,17Z)) (PMID 22576368); TG(22:1(13Z)/22:2(13Z,16Z)/22:5(7Z,10Z,13Z,16Z,19Z)) (PMID 22576368); TG(22:1(13Z)/22:2(13Z,16Z)/22:6(4Z,7Z,10Z,13Z,16Z,19Z)) (PMID 22576368); TG(22:1(13Z)/22:2(13Z,16Z)/O-18:0) (PMID 22576368); TG(22:1(13Z)/22:4(7Z,10Z,13Z,16Z)/22:1(13Z)) (PMID 22576368); TG(22:1(13Z)/22:4(7Z,10Z,13Z,16Z)/24:1(15Z)) (PMID 22576368); TG(22:1(13Z)/22:4(7Z,10Z,13Z,16Z)/18:2(9Z,12Z)) (PMID 22576368); TG(22:1(13Z)/22:4(7Z,10Z,13Z,16Z)/18:3(6Z,9Z,12Z)) (PMID 22576368); TG(22:1(13Z)/22:4(7Z,10Z,13Z,16Z)/20:2n6) (PMID 22576368); TG(22:1(13Z)/22:4(7Z,10Z,13Z,16Z)/20:3n6) (PMID 22576368); TG(22:1(13Z)/22:4(7Z,10Z,13Z,16Z)/20:4(5Z,8Z,11Z,14Z)) (PMID 22576368); TG(22:1(13Z)/22:4(7Z,10Z,13Z,16Z)/22:2(13Z,16Z)) (PMID 22576368); TG(22:1(13Z)/22:4(7Z,10Z,13Z,16Z)/22:4(7Z,10Z,13Z,16Z)) (PMID 22576368); TG(22:1(13Z)/22:4(7Z,10Z,13Z,16Z)/22:5(4Z,7Z,10Z,13Z,16Z)) (PMID 22576368); TG(22:1(13Z)/22:4(7Z,10Z,13Z,16Z)/18:3(9Z,12Z,15Z)) (PMID 22576368); TG(22:1(13Z)/22:4(7Z,10Z,13Z,16Z)/18:4(6Z,9Z,12Z,15Z)) (PMID 22576368); TG(22:1(13Z)/22:4(7Z,10Z,13Z,16Z)/20:4(8Z,11Z,14Z,17Z)) (PMID 22576368); TG(22:1(13Z)/22:4(7Z,10Z,13Z,16Z)/20:5(5Z,8Z,11Z,14Z,17Z)) (PMID 22576368); TG(22:1(13Z)/22:4(7Z,10Z,13Z,16Z)/22:5(7Z,10Z,13Z,16Z,19Z)) (PMID 22576368); TG(22:1(13Z)/22:4(7Z,10Z,13Z,16Z)/22:6(4Z,7Z,10Z,13Z,16Z,19Z)) (PMID 22576368); TG(22:1(13Z)/22:4(7Z,10Z,13Z,16Z)/O-18:0) (PMID 22576368); TG(22:1(13Z)/22:5(4Z,7Z,10Z,13Z,16Z)/22:1(13Z)) (PMID 22576368); TG(22:1(13Z)/22:5(4Z,7Z,10Z,13Z,16Z)/24:1(15Z)) (PMID 22576368); TG(22:1(13Z)/22:5(4Z,7Z,10Z,13Z,16Z)/18:2(9Z,12Z)) (PMID 22576368); TG(22:1(13Z)/22:5(4Z,7Z,10Z,13Z,16Z)/18:3(6Z,9Z,12Z)) (PMID 22576368); TG(22:1(13Z)/22:5(4Z,7Z,10Z,13Z,16Z)/20:2n6) (PMID 22576368); TG(22:1(13Z)/22:5(4Z,7Z,10Z,13Z,16Z)/20:3n6) (PMID 22576368); TG(22:1(13Z)/22:5(4Z,7Z,10Z,13Z,16Z)/20:4(5Z,8Z,11Z,14Z)) (PMID 22576368); TG(22:1(13Z)/22:5(4Z,7Z,10Z,13Z,16Z)/22:2(13Z,16Z)) (PMID 22576368); TG(22:1(13Z)/22:5(4Z,7Z,10Z,13Z,16Z)/22:4(7Z,10Z,13Z,16Z)) (PMID 22576368); TG(22:1(13Z)/22:5(4Z,7Z,10Z,13Z,16Z)/22:5(4Z,7Z,10Z,13Z,16Z)) (PMID 22576368); TG(22:1(13Z)/22:5(4Z,7Z,10Z,13Z,16Z)/18:3(9Z,12Z,15Z)) (PMID 22576368); TG(22:1(13Z)/22:5(4Z,7Z,10Z,13Z,16Z)/18:4(6Z,9Z,12Z,15Z)) (PMID 22576368); TG(22:1(13Z)/22:5(4Z,7Z,10Z,13Z,16Z)/20:4(8Z,11Z,14Z,17Z)) (PMID 22576368); TG(22:1(13Z)/22:5(4Z,7Z,10Z,13Z,16Z)/20:5(5Z,8Z,11Z,14Z,17Z)) (PMID 22576368); TG(22:1(13Z)/22:5(4Z,7Z,10Z,13Z,16Z)/22:5(7Z,10Z,13Z,16Z,19Z)) (PMID 22576368); TG(22:1(13Z)/22:5(4Z,7Z,10Z,13Z,16Z)/22:6(4Z,7Z,10Z,13Z,16Z,19Z)) (PMID 22576368); TG(22:1(13Z)/22:5(4Z,7Z,10Z,13Z,16Z)/O-18:0) (PMID 22576368); TG(22:1(13Z)/18:3(9Z,12Z,15Z)/22:1(13Z)) (PMID 22576368); TG(22:1(13Z)/18:3(9Z,12Z,15Z)/24:1(15Z)) (PMID 22576368); TG(22:1(13Z)/18:3(9Z,12Z,15Z)/18:2(9Z,12Z)) (PMID 22576368); TG(22:1(13Z)/18:3(9Z,12Z,15Z)/18:3(6Z,9Z,12Z)) (PMID 22576368); TG(22:1(13Z)/18:3(9Z,12Z,15Z)/20:2n6) (PMID 22576368); TG(22:1(13Z)/18:3(9Z,12Z,15Z)/20:3n6) (PMID 22576368); TG(22:1(13Z)/18:3(9Z,12Z,15Z)/20:4(5Z,8Z,11Z,14Z)) (PMID 22576368); TG(22:1(13Z)/18:3(9Z,12Z,15Z)/22:2(13Z,16Z)) (PMID 22576368); TG(22:1(13Z)/18:3(9Z,12Z,15Z)/22:4(7Z,10Z,13Z,16Z)) (PMID 22576368); TG(22:1(13Z)/18:3(9Z,12Z,15Z)/22:5(4Z,7Z,10Z,13Z,16Z)) (PMID 22576368); TG(22:1(13Z)/18:3(9Z,12Z,15Z)/18:3(9Z,12Z,15Z)) (PMID 22576368); TG(22:1(13Z)/18:3(9Z,12Z,15Z)/18:4(6Z,9Z,12Z,15Z)) (PMID 22576368); TG(22:1(13Z)/18:3(9Z,12Z,15Z)/20:4(8Z,11Z,14Z,17Z)) (PMID 22576368); TG(22:1(13Z)/18:3(9Z,12Z,15Z)/20:5(5Z,8Z,11Z,14Z,17Z)) (PMID 22576368); TG(22:1(13Z)/18:3(9Z,12Z,15Z)/22:5(7Z,10Z,13Z,16Z,19Z)) (PMID 22576368); TG(22:1(13Z)/18:3(9Z,12Z,15Z)/22:6(4Z,7Z,10Z,13Z,16Z,19Z)) (PMID 22576368); TG(22:1(13Z)/18:3(9Z,12Z,15Z)/O-18:0) (PMID 22576368); TG(22:1(13Z)/18:4(6Z,9Z,12Z,15Z)/22:1(13Z)) (PMID 22576368); TG(22:1(13Z)/18:4(6Z,9Z,12Z,15Z)/24:1(15Z)) (PMID 22576368); TG(22:1(13Z)/18:4(6Z,9Z,12Z,15Z)/18:2(9Z,12Z)) (PMID 22576368); TG(22:1(13Z)/18:4(6Z,9Z,12Z,15Z)/18:3(6Z,9Z,12Z)) (PMID 22576368); TG(22:1(13Z)/18:4(6Z,9Z,12Z,15Z)/20:2n6) (PMID 22576368); TG(22:1(13Z)/18:4(6Z,9Z,12Z,15Z)/20:3n6) (PMID 22576368); TG(22:1(13Z)/18:4(6Z,9Z,12Z,15Z)/20:4(5Z,8Z,11Z,14Z)) (PMID 22576368); TG(22:1(13Z)/18:4(6Z,9Z,12Z,15Z)/22:2(13Z,16Z)) (PMID 22576368); TG(22:1(13Z)/18:4(6Z,9Z,12Z,15Z)/22:4(7Z,10Z,13Z,16Z)) (PMID 22576368); TG(22:1(13Z)/18:4(6Z,9Z,12Z,15Z)/22:5(4Z,7Z,10Z,13Z,16Z)) (PMID 22576368); TG(22:1(13Z)/18:4(6Z,9Z,12Z,15Z)/18:3(9Z,12Z,15Z)) (PMID 22576368); TG(22:1(13Z)/18:4(6Z,9Z,12Z,15Z)/18:4(6Z,9Z,12Z,15Z)) (PMID 22576368); TG(22:1(13Z)/18:4(6Z,9Z,12Z,15Z)/20:4(8Z,11Z,14Z,17Z)) (PMID 22576368); TG(22:1(13Z)/18:4(6Z,9Z,12Z,15Z)/20:5(5Z,8Z,11Z,14Z,17Z)) (PMID 22576368); TG(22:1(13Z)/18:4(6Z,9Z,12Z,15Z)/22:5(7Z,10Z,13Z,16Z,19Z)) (PMID 22576368); TG(22:1(13Z)/18:4(6Z,9Z,12Z,15Z)/22:6(4Z,7Z,10Z,13Z,16Z,19Z)) (PMID 22576368); TG(22:1(13Z)/18:4(6Z,9Z,12Z,15Z)/O-18:0) (PMID 22576368); TG(22:1(13Z)/20:4(8Z,11Z,14Z,17Z)/22:1(13Z)) (PMID 22576368); TG(22:1(13Z)/20:4(8Z,11Z,14Z,17Z)/24:1(15Z)) (PMID 22576368); TG(22:1(13Z)/20:4(8Z,11Z,14Z,17Z)/18:2(9Z,12Z)) (PMID 22576368); TG(22:1(13Z)/20:4(8Z,11Z,14Z,17Z)/18:3(6Z,9Z,12Z)) (PMID 22576368); TG(22:1(13Z)/20:4(8Z,11Z,14Z,17Z)/20:2n6) (PMID 22576368); TG(22:1(13Z)/20:4(8Z,11Z,14Z,17Z)/20:3n6) (PMID 22576368); TG(22:1(13Z)/20:4(8Z,11Z,14Z,17Z)/20:4(5Z,8Z,11Z,14Z)) (PMID 22576368); TG(22:1(13Z)/20:4(8Z,11Z,14Z,17Z)/22:2(13Z,16Z)) (PMID 22576368); TG(22:1(13Z)/20:4(8Z,11Z,14Z,17Z)/22:4(7Z,10Z,13Z,16Z)) (PMID 22576368); TG(22:1(13Z)/20:4(8Z,11Z,14Z,17Z)/22:5(4Z,7Z,10Z,13Z,16Z)) (PMID 22576368); TG(22:1(13Z)/20:4(8Z,11Z,14Z,17Z)/18:3(9Z,12Z,15Z)) (PMID 22576368); TG(22:1(13Z)/20:4(8Z,11Z,14Z,17Z)/18:4(6Z,9Z,12Z,15Z)) (PMID 22576368); TG(22:1(13Z)/20:4(8Z,11Z,14Z,17Z)/20:4(8Z,11Z,14Z,17Z)) (PMID 22576368); TG(22:1(13Z)/20:4(8Z,11Z,14Z,17Z)/20:5(5Z,8Z,11Z,14Z,17Z)) (PMID 22576368); TG(22:1(13Z)/20:4(8Z,11Z,14Z,17Z)/22:5(7Z,10Z,13Z,16Z,19Z)) (PMID 22576368); TG(22:1(13Z)/20:4(8Z,11Z,14Z,17Z)/22:6(4Z,7Z,10Z,13Z,16Z,19Z)) (PMID 22576368); TG(22:1(13Z)/20:4(8Z,11Z,14Z,17Z)/O-18:0) (PMID 22576368); TG(22:1(13Z)/20:5(5Z,8Z,11Z,14Z,17Z)/22:1(13Z)) (PMID 22576368); TG(22:1(13Z)/20:5(5Z,8Z,11Z,14Z,17Z)/24:1(15Z)) (PMID 22576368); TG(22:1(13Z)/20:5(5Z,8Z,11Z,14Z,17Z)/18:2(9Z,12Z)) (PMID 22576368); TG(22:1(13Z)/20:5(5Z,8Z,11Z,14Z,17Z)/18:3(6Z,9Z,12Z)) (PMID 22576368); TG(22:1(13Z)/20:5(5Z,8Z,11Z,14Z,17Z)/20:2n6) (PMID 22576368); TG(22:1(13Z)/20:5(5Z,8Z,11Z,14Z,17Z)/20:3n6) (PMID 22576368); TG(22:1(13Z)/20:5(5Z,8Z,11Z,14Z,17Z)/20:4(5Z,8Z,11Z,14Z)) (PMID 22576368); TG(22:1(13Z)/20:5(5Z,8Z,11Z,14Z,17Z)/22:2(13Z,16Z)) (PMID 22576368); TG(22:1(13Z)/20:5(5Z,8Z,11Z,14Z,17Z)/22:4(7Z,10Z,13Z,16Z)) (PMID 22576368); TG(22:1(13Z)/20:5(5Z,8Z,11Z,14Z,17Z)/22:5(4Z,7Z,10Z,13Z,16Z)) (PMID 22576368); TG(22:1(13Z)/20:5(5Z,8Z,11Z,14Z,17Z)/18:3(9Z,12Z,15Z)) (PMID 22576368); TG(22:1(13Z)/20:5(5Z,8Z,11Z,14Z,17Z)/18:4(6Z,9Z,12Z,15Z)) (PMID 22576368); TG(22:1(13Z)/20:5(5Z,8Z,11Z,14Z,17Z)/20:4(8Z,11Z,14Z,17Z)) (PMID 22576368); TG(22:1(13Z)/20:5(5Z,8Z,11Z,14Z,17Z)/20:5(5Z,8Z,11Z,14Z,17Z)) (PMID 22576368); TG(22:1(13Z)/20:5(5Z,8Z,11Z,14Z,17Z)/22:5(7Z,10Z,13Z,16Z,19Z)) (PMID 22576368); TG(22:1(13Z)/20:5(5Z,8Z,11Z,14Z,17Z)/22:6(4Z,7Z,10Z,13Z,16Z,19Z)) (PMID 22576368); TG(22:1(13Z)/20:5(5Z,8Z,11Z,14Z,17Z)/O-18:0) (PMID 22576368); TG(22:1(13Z)/22:5(7Z,10Z,13Z,16Z,19Z)/22:1(13Z)) (PMID 22576368); TG(22:1(13Z)/22:5(7Z,10Z,13Z,16Z,19Z)/24:1(15Z)) (PMID 22576368); TG(22:1(13Z)/22:5(7Z,10Z,13Z,16Z,19Z)/18:2(9Z,12Z)) (PMID 22576368); TG(22:1(13Z)/22:5(7Z,10Z,13Z,16Z,19Z)/18:3(6Z,9Z,12Z)) (PMID 22576368); TG(22:1(13Z)/22:5(7Z,10Z,13Z,16Z,19Z)/20:2n6) (PMID 22576368); TG(22:1(13Z)/22:5(7Z,10Z,13Z,16Z,19Z)/20:3n6) (PMID 22576368); TG(22:1(13Z)/22:5(7Z,10Z,13Z,16Z,19Z)/20:4(5Z,8Z,11Z,14Z)) (PMID 22576368); TG(22:1(13Z)/22:5(7Z,10Z,13Z,16Z,19Z)/22:2(13Z,16Z)) (PMID 22576368); TG(22:1(13Z)/22:5(7Z,10Z,13Z,16Z,19Z)/22:4(7Z,10Z,13Z,16Z)) (PMID 22576368); TG(22:1(13Z)/22:5(7Z,10Z,13Z,16Z,19Z)/22:5(4Z,7Z,10Z,13Z,16Z)) (PMID 22576368); TG(22:1(13Z)/22:5(7Z,10Z,13Z,16Z,19Z)/18:3(9Z,12Z,15Z)) (PMID 22576368); TG(22:1(13Z)/22:5(7Z,10Z,13Z,16Z,19Z)/18:4(6Z,9Z,12Z,15Z)) (PMID 22576368); TG(22:1(13Z)/22:5(7Z,10Z,13Z,16Z,19Z)/20:4(8Z,11Z,14Z,17Z)) (PMID 22576368); TG(22:1(13Z)/22:5(7Z,10Z,13Z,16Z,19Z)/20:5(5Z,8Z,11Z,14Z,17Z)) (PMID 22576368); TG(22:1(13Z)/22:5(7Z,10Z,13Z,16Z,19Z)/22:5(7Z,10Z,13Z,16Z,19Z)) (PMID 22576368); TG(22:1(13Z)/22:5(7Z,10Z,13Z,16Z,19Z)/22:6(4Z,7Z,10Z,13Z,16Z,19Z)) (PMID 22576368); TG(22:1(13Z)/22:5(7Z,10Z,13Z,16Z,19Z)/O-18:0) (PMID 22576368); TG(22:1(13Z)/22:6(4Z,7Z,10Z,13Z,16Z,19Z)/22:1(13Z)) (PMID 22576368); TG(22:1(13Z)/22:6(4Z,7Z,10Z,13Z,16Z,19Z)/24:1(15Z)) (PMID 22576368); TG(22:1(13Z)/22:6(4Z,7Z,10Z,13Z,16Z,19Z)/18:2(9Z,12Z)) (PMID 22576368); TG(22:1(13Z)/22:6(4Z,7Z,10Z,13Z,16Z,19Z)/18:3(6Z,9Z,12Z)) (PMID 22576368); TG(22:1(13Z)/22:6(4Z,7Z,10Z,13Z,16Z,19Z)/20:2n6) (PMID 22576368); TG(22:1(13Z)/22:6(4Z,7Z,10Z,13Z,16Z,19Z)/20:3n6) (PMID 22576368); TG(22:1(13Z)/22:6(4Z,7Z,10Z,13Z,16Z,19Z)/20:4(5Z,8Z,11Z,14Z)) (PMID 22576368); TG(22:1(13Z)/22:6(4Z,7Z,10Z,13Z,16Z,19Z)/22:2(13Z,16Z)) (PMID 22576368); TG(22:1(13Z)/22:6(4Z,7Z,10Z,13Z,16Z,19Z)/22:4(7Z,10Z,13Z,16Z)) (PMID 22576368); TG(22:1(13Z)/22:6(4Z,7Z,10Z,13Z,16Z,19Z)/22:5(4Z,7Z,10Z,13Z,16Z)) (PMID 22576368); TG(22:1(13Z)/22:6(4Z,7Z,10Z,13Z,16Z,19Z)/18:3(9Z,12Z,15Z)) (PMID 22576368); TG(22:1(13Z)/22:6(4Z,7Z,10Z,13Z,16Z,19Z)/18:4(6Z,9Z,12Z,15Z)) (PMID 22576368); TG(22:1(13Z)/22:6(4Z,7Z,10Z,13Z,16Z,19Z)/20:4(8Z,11Z,14Z,17Z)) (PMID 22576368); TG(22:1(13Z)/22:6(4Z,7Z,10Z,13Z,16Z,19Z)/20:5(5Z,8Z,11Z,14Z,17Z)) (PMID 22576368); TG(22:1(13Z)/22:6(4Z,7Z,10Z,13Z,16Z,19Z)/22:5(7Z,10Z,13Z,16Z,19Z)) (PMID 22576368); TG(22:1(13Z)/22:6(4Z,7Z,10Z,13Z,16Z,19Z)/22:6(4Z,7Z,10Z,13Z,16Z,19Z)) (PMID 22576368); TG(22:1(13Z)/22:6(4Z,7Z,10Z,13Z,16Z,19Z)/O-18:0) (PMID 22576368); TG(22:1(13Z)/O-18:0/22:1(13Z)) (PMID 22576368); TG(22:1(13Z)/O-18:0/24:1(15Z)) (PMID 22576368); TG(22:1(13Z)/O-18:0/18:2(9Z,12Z)) (PMID 22576368); TG(22:1(13Z)/O-18:0/18:3(6Z,9Z,12Z)) (PMID 22576368); TG(22:1(13Z)/O-18:0/20:2n6) (PMID 22576368); TG(22:1(13Z)/O-18:0/20:3n6) (PMID 22576368); TG(22:1(13Z)/O-18:0/20:4(5Z,8Z,11Z,14Z)) (PMID 22576368); TG(22:1(13Z)/O-18:0/22:2(13Z,16Z)) (PMID 22576368); TG(22:1(13Z)/O-18:0/22:4(7Z,10Z,13Z,16Z)) (PMID 22576368); TG(22:1(13Z)/O-18:0/22:5(4Z,7Z,10Z,13Z,16Z)) (PMID 22576368); TG(22:1(13Z)/O-18:0/18:3(9Z,12Z,15Z)) (PMID 22576368); TG(22:1(13Z)/O-18:0/18:4(6Z,9Z,12Z,15Z)) (PMID 22576368); TG(22:1(13Z)/O-18:0/20:4(8Z,11Z,14Z,17Z)) (PMID 22576368); TG(22:1(13Z)/O-18:0/20:5(5Z,8Z,11Z,14Z,17Z)) (PMID 22576368); TG(22:1(13Z)/O-18:0/22:5(7Z,10Z,13Z,16Z,19Z)) (PMID 22576368); TG(22:1(13Z)/O-18:0/22:6(4Z,7Z,10Z,13Z,16Z,19Z)) (PMID 22576368); TG(24:1(15Z)/14:0/24:1(15Z)) (PMID 22576368); TG(24:1(15Z)/14:0/18:2(9Z,12Z)) (PMID 22576368); TG(24:1(15Z)/14:0/18:3(6Z,9Z,12Z)) (PMID 22576368); TG(24:1(15Z)/14:0/20:2n6) (PMID 22576368); TG(24:1(15Z)/14:0/20:3n6) (PMID 22576368); TG(24:1(15Z)/14:0/20:4(5Z,8Z,11Z,14Z)) (PMID 22576368); TG(24:1(15Z)/14:0/22:2(13Z,16Z)) (PMID 22576368); TG(24:1(15Z)/14:0/22:4(7Z,10Z,13Z,16Z)) (PMID 22576368); TG(24:1(15Z)/14:0/22:5(4Z,7Z,10Z,13Z,16Z)) (PMID 22576368); TG(24:1(15Z)/14:0/18:3(9Z,12Z,15Z)) (PMID 22576368); TG(24:1(15Z)/14:0/18:4(6Z,9Z,12Z,15Z)) (PMID 22576368); TG(24:1(15Z)/14:0/20:4(8Z,11Z,14Z,17Z)) (PMID 22576368); TG(24:1(15Z)/14:0/20:5(5Z,8Z,11Z,14Z,17Z)) (PMID 22576368); TG(24:1(15Z)/14:0/22:5(7Z,10Z,13Z,16Z,19Z)) (PMID 22576368); TG(24:1(15Z)/14:0/22:6(4Z,7Z,10Z,13Z,16Z,19Z)) (PMID 22576368); TG(24:1(15Z)/14:0/O-18:0) (PMID 22576368); TG(24:1(15Z)/15:0/24:1(15Z)) (PMID 22576368); TG(24:1(15Z)/15:0/18:2(9Z,12Z)) (PMID 22576368); TG(24:1(15Z)/15:0/18:3(6Z,9Z,12Z)) (PMID 22576368); TG(24:1(15Z)/15:0/20:2n6) (PMID 22576368); TG(24:1(15Z)/15:0/20:3n6) (PMID 22576368); TG(24:1(15Z)/15:0/20:4(5Z,8Z,11Z,14Z)) (PMID 22576368); TG(24:1(15Z)/15:0/22:2(13Z,16Z)) (PMID 22576368); TG(24:1(15Z)/15:0/22:4(7Z,10Z,13Z,16Z)) (PMID 22576368); TG(24:1(15Z)/15:0/22:5(4Z,7Z,10Z,13Z,16Z)) (PMID 22576368); TG(24:1(15Z)/15:0/18:3(9Z,12Z,15Z)) (PMID 22576368); TG(24:1(15Z)/15:0/18:4(6Z,9Z,12Z,15Z)) (PMID 22576368); TG(24:1(15Z)/15:0/20:4(8Z,11Z,14Z,17Z)) (PMID 22576368); TG(24:1(15Z)/15:0/20:5(5Z,8Z,11Z,14Z,17Z)) (PMID 22576368); TG(24:1(15Z)/15:0/22:5(7Z,10Z,13Z,16Z,19Z)) (PMID 22576368); TG(24:1(15Z)/15:0/22:6(4Z,7Z,10Z,13Z,16Z,19Z)) (PMID 22576368); TG(24:1(15Z)/15:0/O-18:0) (PMID 22576368); TG(24:1(15Z)/16:0/24:1(15Z)) (PMID 22576368); TG(24:1(15Z)/16:0/18:2(9Z,12Z)) (PMID 22576368); TG(24:1(15Z)/16:0/18:3(6Z,9Z,12Z)) (PMID 22576368); TG(24:1(15Z)/16:0/20:2n6) (PMID 22576368); TG(24:1(15Z)/16:0/20:3n6) (PMID 22576368); TG(24:1(15Z)/16:0/20:4(5Z,8Z,11Z,14Z)) (PMID 22576368); TG(24:1(15Z)/16:0/22:2(13Z,16Z)) (PMID 22576368); TG(24:1(15Z)/16:0/22:4(7Z,10Z,13Z,16Z)) (PMID 22576368); TG(24:1(15Z)/16:0/22:5(4Z,7Z,10Z,13Z,16Z)) (PMID 22576368); TG(24:1(15Z)/16:0/18:3(9Z,12Z,15Z)) (PMID 22576368); TG(24:1(15Z)/16:0/18:4(6Z,9Z,12Z,15Z)) (PMID 22576368); TG(24:1(15Z)/16:0/20:4(8Z,11Z,14Z,17Z)) (PMID 22576368); TG(24:1(15Z)/16:0/20:5(5Z,8Z,11Z,14Z,17Z)) (PMID 22576368); TG(24:1(15Z)/16:0/22:5(7Z,10Z,13Z,16Z,19Z)) (PMID 22576368); TG(24:1(15Z)/16:0/22:6(4Z,7Z,10Z,13Z,16Z,19Z)) (PMID 22576368); TG(24:1(15Z)/16:0/O-18:0) (PMID 22576368); TG(24:1(15Z)/18:0/24:1(15Z)) (PMID 22576368); TG(24:1(15Z)/18:0/18:2(9Z,12Z)) (PMID 22576368); TG(24:1(15Z)/18:0/18:3(6Z,9Z,12Z)) (PMID 22576368); TG(24:1(15Z)/18:0/20:2n6) (PMID 22576368); TG(24:1(15Z)/18:0/20:3n6) (PMID 22576368); TG(24:1(15Z)/18:0/20:4(5Z,8Z,11Z,14Z)) (PMID 22576368); TG(24:1(15Z)/18:0/22:2(13Z,16Z)) (PMID 22576368); TG(24:1(15Z)/18:0/22:4(7Z,10Z,13Z,16Z)) (PMID 22576368); TG(24:1(15Z)/18:0/22:5(4Z,7Z,10Z,13Z,16Z)) (PMID 22576368); TG(24:1(15Z)/18:0/18:3(9Z,12Z,15Z)) (PMID 22576368); TG(24:1(15Z)/18:0/18:4(6Z,9Z,12Z,15Z)) (PMID 22576368); TG(24:1(15Z)/18:0/20:4(8Z,11Z,14Z,17Z)) (PMID 22576368); TG(24:1(15Z)/18:0/20:5(5Z,8Z,11Z,14Z,17Z)) (PMID 22576368); TG(24:1(15Z)/18:0/22:5(7Z,10Z,13Z,16Z,19Z)) (PMID 22576368); TG(24:1(15Z)/18:0/22:6(4Z,7Z,10Z,13Z,16Z,19Z)) (PMID 22576368); TG(24:1(15Z)/18:0/O-18:0) (PMID 22576368); TG(24:1(15Z)/20:0/24:1(15Z)) (PMID 22576368); TG(24:1(15Z)/20:0/18:2(9Z,12Z)) (PMID 22576368); TG(24:1(15Z)/20:0/18:3(6Z,9Z,12Z)) (PMID 22576368); TG(24:1(15Z)/20:0/20:2n6) (PMID 22576368); TG(24:1(15Z)/20:0/20:3n6) (PMID 22576368); TG(24:1(15Z)/20:0/20:4(5Z,8Z,11Z,14Z)) (PMID 22576368); TG(24:1(15Z)/20:0/22:2(13Z,16Z)) (PMID 22576368); TG(24:1(15Z)/20:0/22:4(7Z,10Z,13Z,16Z)) (PMID 22576368); TG(24:1(15Z)/20:0/22:5(4Z,7Z,10Z,13Z,16Z)) (PMID 22576368); TG(24:1(15Z)/20:0/18:3(9Z,12Z,15Z)) (PMID 22576368); TG(24:1(15Z)/20:0/18:4(6Z,9Z,12Z,15Z)) (PMID 22576368); TG(24:1(15Z)/20:0/20:4(8Z,11Z,14Z,17Z)) (PMID 22576368); TG(24:1(15Z)/20:0/20:5(5Z,8Z,11Z,14Z,17Z)) (PMID 22576368); TG(24:1(15Z)/20:0/22:5(7Z,10Z,13Z,16Z,19Z)) (PMID 22576368); TG(24:1(15Z)/20:0/22:6(4Z,7Z,10Z,13Z,16Z,19Z)) (PMID 22576368); TG(24:1(15Z)/20:0/O-18:0) (PMID 22576368); TG(24:1(15Z)/22:0/24:1(15Z)) (PMID 22576368); TG(24:1(15Z)/22:0/18:2(9Z,12Z)) (PMID 22576368); TG(24:1(15Z)/22:0/18:3(6Z,9Z,12Z)) (PMID 22576368); TG(24:1(15Z)/22:0/20:2n6) (PMID 22576368); TG(24:1(15Z)/22:0/20:3n6) (PMID 22576368); TG(24:1(15Z)/22:0/20:4(5Z,8Z,11Z,14Z)) (PMID 22576368); TG(24:1(15Z)/22:0/22:2(13Z,16Z)) (PMID 22576368); TG(24:1(15Z)/22:0/22:4(7Z,10Z,13Z,16Z)) (PMID 22576368); TG(24:1(15Z)/22:0/22:5(4Z,7Z,10Z,13Z,16Z)) (PMID 22576368); TG(24:1(15Z)/22:0/18:3(9Z,12Z,15Z)) (PMID 22576368); TG(24:1(15Z)/22:0/18:4(6Z,9Z,12Z,15Z)) (PMID 22576368); TG(24:1(15Z)/22:0/20:4(8Z,11Z,14Z,17Z)) (PMID 22576368); TG(24:1(15Z)/22:0/20:5(5Z,8Z,11Z,14Z,17Z)) (PMID 22576368); TG(24:1(15Z)/22:0/22:5(7Z,10Z,13Z,16Z,19Z)) (PMID 22576368); TG(24:1(15Z)/22:0/22:6(4Z,7Z,10Z,13Z,16Z,19Z)) (PMID 22576368); TG(24:1(15Z)/22:0/O-18:0) (PMID 22576368); TG(24:1(15Z)/24:0/24:1(15Z)) (PMID 22576368); TG(24:1(15Z)/24:0/18:2(9Z,12Z)) (PMID 22576368); TG(24:1(15Z)/24:0/18:3(6Z,9Z,12Z)) (PMID 22576368); TG(24:1(15Z)/24:0/20:2n6) (PMID 22576368); TG(24:1(15Z)/24:0/20:3n6) (PMID 22576368); TG(24:1(15Z)/24:0/20:4(5Z,8Z,11Z,14Z)) (PMID 22576368); TG(24:1(15Z)/24:0/22:2(13Z,16Z)) (PMID 22576368); TG(24:1(15Z)/24:0/22:4(7Z,10Z,13Z,16Z)) (PMID 22576368); TG(24:1(15Z)/24:0/22:5(4Z,7Z,10Z,13Z,16Z)) (PMID 22576368); TG(24:1(15Z)/24:0/18:3(9Z,12Z,15Z)) (PMID 22576368); TG(24:1(15Z)/24:0/18:4(6Z,9Z,12Z,15Z)) (PMID 22576368); TG(24:1(15Z)/24:0/20:4(8Z,11Z,14Z,17Z)) (PMID 22576368); TG(24:1(15Z)/24:0/20:5(5Z,8Z,11Z,14Z,17Z)) (PMID 22576368)